Vitamin B6 metabolism in Nocardia farcinica
Subsystem of KBase model GCF_001182745.1, a genome-scale metabolic model of Nocardia farcinica. It holds 6 reactions and 7 genes.
The model file names no subsystems; reactions are grouped by the subsystem or pathway that their identifiers have in BiGG, VMH, KEGG or MetaCyc, so a group may be only a fragment of its pathway.

- H2O + NAD + D-Erythrose4-phosphate -> NADH + 2 H+ + 4-Phosphoerythronate in the cytosol. D-erythrose 4-phosphate:NAD+ oxidoreductase (EC 1.2.1.72), encoded by AMO33_RS02225.
- H2O + O2 + Pyridoxamine phosphate -> NH3 + Pyridoxal phosphate + H2O2 in the cytosol. Pyridoxamine-5'-phosphate:oxygen oxidoreductase (deaminating) (EC 1.4.3.5), encoded by AMO33_RS16910 and AMO33_RS24360.
- H2O + 4-(Phosphonooxy)-threonine -> Phosphate + 4-Hydroxy-L-threonine in the cytosol. O-Phospho-4-hydroxy-L-threonine phospho-lyase (adding water) (EC 4.2.3.1), encoded by AMO33_RS15005.
- L-Glutamine + Glyceraldehyde3-phosphate + D-Ribulose5-phosphate -> 3 H2O + Phosphate + Pyridoxal phosphate + L-Glutamate + H+ in the cytosol. Pyridoxal 5-phosphate synthase, encoded by AMO33_RS01660 or AMO33_RS01650.
- 2-Oxoglutarate + 4-(Phosphonooxy)-threonine <-> L-Glutamate + 2-Oxo-3-hydroxy-4-phosphobutanoate in the cytosol. O-Phospho-4-hydroxy-L-threonine:2-oxoglutarate aminotransferase (EC 2.6.1.52), encoded by AMO33_RS16930.
- O2 + Pyridoxine phosphate -> Pyridoxal phosphate + H2O2 in the cytosol. Pyridoxine 5-phosphate:oxygen oxidoreductase (deaminating) (EC 1.4.3.5), encoded by AMO33_RS16910 and AMO33_RS24360.